One subsystem of Listeria_monocytogenes_SLCC_7179 (opencobra/cobratoolbox), a genome-scale metabolic model of Listeria monocytogenes: 11 reactions and 12 genes.

reaction | equation | compartment | EC | gene rule | PMID
adenylsuccinate lyase | N6-(1,2-Dicarboxyethyl)-AMP <=> AMP + Fumarate | cytosol | 4.3.2.2 | 879090.7.peg.1748 | -
adenylosuccinate lyase | (S)-2-[5-Amino-1-(5-phospho-D-ribosyl)imidazole-4-carboxamido]succinate <=> Fumarate + 5-Amino-1-(5-Phospho-D-ribosyl)imidazole-4-carboxamide | cytosol | 4.3.2.2 | 879090.7.peg.1748 | -
phosphoribosylaminoimidazolecarboxamide formyltransferase | 5-Amino-1-(5-Phospho-D-ribosyl)imidazole-4-carboxamide + 10-Formyltetrahydrofolate <=> 5-Formamido-1-(5-phospho-D-ribosyl)imidazole-4-carboxamide + 5,6,7,8-Tetrahydrofolate | cytosol | 2.1.2.3 | 879090.7.peg.1740 | -
IMP cyclohydrolase | Water + IMP <=> 5-Formamido-1-(5-phospho-D-ribosyl)imidazole-4-carboxamide | cytosol | 2.1.2.3, 3.5.4.10 | 879090.7.peg.1740 | -
glutamine phosphoribosyldiphosphate amidotransferase | Water + L-glutamine + 5-Phospho-alpha-D-ribose 1-diphosphate => Diphosphate + L-glutamate(1-) + 5-Phospho-beta-D-ribosylamine | cytosol | 2.4.2.14 | 879090.7.peg.1743 | -
phosphoribosylglycinamide synthetase | ATP + Glycine + 5-Phospho-beta-D-ribosylamine => proton + hydrogenphosphate + ADP + N1-(5-Phospho-D-ribosyl)glycinamide | cytosol | - | 879090.7.peg.1739 | -
phosphoribosylglycinamide formyltransferase, irreversible | 10-Formyltetrahydrofolate + N1-(5-Phospho-D-ribosyl)glycinamide => proton + 5,6,7,8-Tetrahydrofolate + N2-Formyl-N1-(5-phospho-D-ribosyl)glycinamide | cytosol | - | 879090.7.peg.1741 | -
phosphoribosylformylglycinamidine synthase | Water + ATP + L-glutamine + N2-Formyl-N1-(5-phospho-D-ribosyl)glycinamide => proton + hydrogenphosphate + L-glutamate(1-) + ADP + 2-(Formamido)-N1-(5-phospho-D-ribosyl)acetamidine | cytosol | 6.3.5.3 | 879090.7.peg.1744 or (879090.7.peg.1745 and 879090.7.peg.1746) | -
phosphoribosylaminoimidazole synthase | ATP + 2-(Formamido)-N1-(5-phospho-D-ribosyl)acetamidine => 2 proton + hydrogenphosphate + 5-amino-1-(5-phospho-D-ribosyl)imidazole + ADP | cytosol | 6.3.3.1 | 879090.7.peg.1742 | -
Phosphoribosylaminoimidazole carboxylase | 5-amino-1-(5-phospho-D-ribosyl)imidazole + ATP + Bicarbonate => proton + hydrogenphosphate + 5-amino-1-(5-phospho-D-ribosyl)imidazole-4-carboxylate + ADP | cytosol | - | 879090.7.peg.1749 and 879090.7.peg.1750 | -
phosphoribosylaminoimidazolesuccinocarboxamide synthase | 5-amino-1-(5-phospho-D-ribosyl)imidazole-4-carboxylate + ATP + L-aspartate(1-) => proton + hydrogenphosphate + ADP + (S)-2-[5-Amino-1-(5-phospho-D-ribosyl)imidazole-4-carboxamido]succinate | cytosol | 6.3.2.6 | 879090.7.peg.1747 | -

Genes: 879090.7.peg.1748, 879090.7.peg.1740, 879090.7.peg.1749, 879090.7.peg.1750, 879090.7.peg.1741, 879090.7.peg.1743, 879090.7.peg.1739, 879090.7.peg.1742, 879090.7.peg.1747, 879090.7.peg.1744, 879090.7.peg.1745, 879090.7.peg.1746

Subsystem: Purine synthesis